reconA (resendislab/Modeling_Heterogeneity_Cancer_Metabolism_MICOM): Exchange/demand reaction
Organism: Homo sapiens
90 reactions.

Boundary reactions, mitochondrion, leaves the system: dATP(4-); dCTP; dGTP; dTTP(4-).

Boundary reactions, cytoplasm, both ways: L-citrulline.

Boundary reactions, nucleus, leaves the system: gamma-aminobutyric acid.

Boundary reactions, cytoplasm, leaves the system: taurine; L-cystine.

Boundary reactions, extracellular space, both ways: 3,4-dihydroxyphenylethyleneglycol; (S)-3-aminoisobutyric acid; (R)-3-aminoisobutyric acid; 1-methyl-4-imidazoleacetic acid; gamma-aminobutyric acid; 5-hydroxy-L-tryptophan; 5-methyltetrahydrofolate(2-); acetate; acetoacetate; acetaldehyde; Acetone; acetylcholine; L-alanine; arachidonate; L-argininium(1+); L-aspartate(1-); calcium(2+); choline; cholesterol; citrate(3-); chloride; carbon dioxide; L-cysteine; folic acid; formate; D-galactose; L-glutamine; L-glutamate(1-); glycine; glycine betaine; proton; water; hydrogen peroxide; hydrogencarbonate; L-histidine; L-isoleucine; myo-inositol; L-leucine; L-lysinium(1+); methanol; L-methionine; methylglyoxal; sodium(1+); nicotinamide; ammonium; noradrenaline; dioxygen; oxalate(2-); phosphatidylethanolamine; phosphatidylglycerol(1-); L-phenylalanine; hydrogenphosphate; propionate; L-proline; phosphatidyl-L-serine(1-); pyridoxine; pyruvate; riboflavin; fatty acid anion; L-serine; sulfate; sphingosylphosphocholine acid; serotonin(1+); all-cis-octadeca-6,9,12,15-tetraenoic acid; succinate(2-); (6S)-5,6,7,8-tetrahydrofolate(2-); thiamine(1+); L-threonine; all-cis-5,8,11,14,17-icosapentaenoate; L-tryptophan; myristate; L-tyrosine; Urea; UTP(4-); L-valine; xylitol; formaldehyde; orotate; 1,4-butanediammonium; S-sulfo-L-cysteine; 5-amino-1-(5-phospho-D-ribosyl)imidazole-4-carboxamide(2-); sn-glycerol 3-phosphate(2-).